Pathway: Cobalamin transport and metabolism - Porphyrobacter sp. YT40
KEGG pathway pot04980
Organism: Porphyrobacter sp. YT40 (Prokaryotes > Bacteria > Alphaproteobacteria > Porphyrobacter)
Genes are placed on KEGG's reference pathway by orthology. The organism may not use every step.
Class: Organismal Systems > Digestive system

Interactions and regulation (reference wiring, genes placed by orthology):
  Key: -> activation, -| inhibition, => induced expression, =| repressed expression, --- binding, -+- dissociation, ..> indirect effect, -/- lost interaction, ... state change.
  E2E27_02445 [MMAB] -> Cob(II)alamin (binding/association)
  Cobamide coenzyme -> scpA

Genes:
  E2E27_02445: cob(I)yrinic acid a,c-diamide adenosyltransferase [K00798; EC 2.5.1.17]
  scpA (E2E27_13200): methylmalonyl-CoA mutase [K01847; EC 5.4.99.2]
  E2E27_06095: 5-methyltetrahydrofolate--homocysteine methyltransferase [K00548; EC 2.1.1.13]
  metH (E2E27_06100): methionine synthase [K00548; EC 2.1.1.13]
